A KEGG organism pathway
Organism: Agrobacterium vitis VAR03-1 (Prokaryotes > Bacteria > Alphaproteobacteria > Agrobacterium)
Projected from a reference pathway through KEGG orthologs, so not all of it need apply to this organism.
Only part of this genome's gene assignments is listed here.

## Genes
  asr (RvVAR031_23410): aspartate racemase [K01779; EC 5.1.1.13]

Name of this pathway: Nonribosomal peptide structures - Agrobacterium vitis VAR03-1
KEGG pathway avf01054
Class: Metabolism > Metabolism of terpenoids and polyketides
